Fatty acid degradation - Rhodococcus sp. W8901
KEGG pathway rhwq00071
Organism: Rhodococcus sp. W8901 (Prokaryotes > Bacteria > Actinomycetota > Rhodococcus)
The steps and any description are KEGG's general ones. This genome's genes are matched to them by orthology.
Only part of this genome's gene assignments is listed here.
Class: Metabolism > Lipid metabolism

beta-Oxidation (module M00087, complete in this genome):
Step 1: Palmitoyl-CoA => trans-Hexadec-2-enoyl-CoA. Reaction R01279.
Step 2: trans-Hexadec-2-enoyl-CoA <=> (S)-3-Hydroxyhexadecanoyl-CoA. (S)-3-Hydroxyhexadecanoyl-CoA <=> trans-Hexadec-2-enoyl-CoA + H2O (R04738, EC 4.2.1.17). Catalysed by enoyl-CoA hydratase: HUN07_18405; 3-hydroxyacyl-CoA dehydrogenase / enoyl-CoA hydratase / 3-hydroxybutyryl-CoA epimerase: HUN07_02520.
Step 3: (S)-3-Hydroxyhexadecanoyl-CoA <=> 3-Oxopalmitoyl-CoA. (S)-3-Hydroxyhexadecanoyl-CoA + NAD+ <=> 3-Oxopalmitoyl-CoA + NADH + H+ (R04737, EC 1.1.1.35). Catalysed by 3-hydroxyacyl-CoA dehydrogenase / enoyl-CoA hydratase / 3-hydroxybutyryl-CoA epimerase: HUN07_02520.
Step 4: 3-Oxopalmitoyl-CoA <=> Tetradecanoyl-CoA + Acetyl-CoA. Tetradecanoyl-CoA + Acetyl-CoA <=> CoA + 3-Oxopalmitoyl-CoA (R03991, EC 2.3.1.16). Catalysed by acetyl-CoA acyltransferase: HUN07_00545, HUN07_11765, HUN07_12140, HUN07_23975.
Step 5: Tetradecanoyl-CoA => trans-Tetradec-2-enoyl-CoA. Reaction R03990.
Step 6: trans-Tetradec-2-enoyl-CoA <=> (S)-3-Hydroxytetradecanoyl-CoA. (S)-3-Hydroxytetradecanoyl-CoA <=> trans-Tetradec-2-enoyl-CoA + H2O (R04740, EC 4.2.1.17). Catalysed by enoyl-CoA hydratase: HUN07_18405; 3-hydroxyacyl-CoA dehydrogenase / enoyl-CoA hydratase / 3-hydroxybutyryl-CoA epimerase: HUN07_02520.
Step 7: (S)-3-Hydroxytetradecanoyl-CoA <=> 3-Oxotetradecanoyl-CoA. (S)-3-Hydroxytetradecanoyl-CoA + NAD+ <=> 3-Oxotetradecanoyl-CoA + NADH (R04739, EC 1.1.1.35). Catalysed by 3-hydroxyacyl-CoA dehydrogenase / enoyl-CoA hydratase / 3-hydroxybutyryl-CoA epimerase: HUN07_02520.
Step 8: 3-Oxotetradecanoyl-CoA <=> Lauroyl-CoA + Acetyl-CoA. Lauroyl-CoA + Acetyl-CoA <=> CoA + 3-Oxotetradecanoyl-CoA (R03858, EC 2.3.1.16). Catalysed by acetyl-CoA acyltransferase: HUN07_00545, HUN07_11765, HUN07_12140, HUN07_23975.
Step 9: Lauroyl-CoA => 2-trans-Dodecenoyl-CoA. Reaction R03857.
Step 10: 2-trans-Dodecenoyl-CoA <=> (S)-3-Hydroxydodecanoyl-CoA. (S)-3-Hydroxydodecanoyl-CoA <=> 2-trans-Dodecenoyl-CoA + H2O (R04170, EC 4.2.1.17). Catalysed by enoyl-CoA hydratase: HUN07_18405; 3-hydroxyacyl-CoA dehydrogenase / enoyl-CoA hydratase / 3-hydroxybutyryl-CoA epimerase: HUN07_02520.
Step 11: (S)-3-Hydroxydodecanoyl-CoA <=> 3-Oxododecanoyl-CoA. (S)-3-Hydroxydodecanoyl-CoA + NAD+ <=> 3-Oxododecanoyl-CoA + NADH + H+ (R04741, EC 1.1.1.35). Catalysed by 3-hydroxyacyl-CoA dehydrogenase / enoyl-CoA hydratase / 3-hydroxybutyryl-CoA epimerase: HUN07_02520.
Step 12: 3-Oxododecanoyl-CoA <=> Decanoyl-CoA + Acetyl-CoA. Decanoyl-CoA + Acetyl-CoA <=> CoA + 3-Oxododecanoyl-CoA (R04742, EC 2.3.1.16). Catalysed by acetyl-CoA acyltransferase: HUN07_00545, HUN07_11765, HUN07_12140, HUN07_23975.
Step 13: Decanoyl-CoA => trans-Dec-2-enoyl-CoA. Reaction R04754.
Step 14: trans-Dec-2-enoyl-CoA <=> (S)-Hydroxydecanoyl-CoA. (S)-Hydroxydecanoyl-CoA <=> trans-Dec-2-enoyl-CoA + H2O (R04744, EC 4.2.1.17). Catalysed by enoyl-CoA hydratase: HUN07_18405; 3-hydroxyacyl-CoA dehydrogenase / enoyl-CoA hydratase / 3-hydroxybutyryl-CoA epimerase: HUN07_02520.
Step 15: (S)-Hydroxydecanoyl-CoA <=> 3-Oxodecanoyl-CoA. Reaction R04743.
Step 16: 3-Oxodecanoyl-CoA <=> Octanoyl-CoA + Acetyl-CoA. Octanoyl-CoA + Acetyl-CoA <=> CoA + 3-Oxodecanoyl-CoA (R03778, EC 2.3.1.16). Catalysed by acetyl-CoA acyltransferase: HUN07_00545, HUN07_11765, HUN07_12140, HUN07_23975.
Step 17: Octanoyl-CoA => trans-Oct-2-enoyl-CoA. Reaction R03777.
Step 18: trans-Oct-2-enoyl-CoA <=> (S)-3-Hydroxyoctanoyl-CoA. (S)-3-Hydroxyoctanoyl-CoA <=> trans-Oct-2-enoyl-CoA + H2O (R04746, EC 4.2.1.17). Catalysed by enoyl-CoA hydratase: HUN07_18405; 3-hydroxyacyl-CoA dehydrogenase / enoyl-CoA hydratase / 3-hydroxybutyryl-CoA epimerase: HUN07_02520.
Step 19: (S)-3-Hydroxyoctanoyl-CoA <=> 3-Oxooctanoyl-CoA. (S)-3-Hydroxyoctanoyl-CoA + NAD+ <=> 3-Oxooctanoyl-CoA + NADH + H+ (R04745, EC 1.1.1.35). Catalysed by 3-hydroxyacyl-CoA dehydrogenase / enoyl-CoA hydratase / 3-hydroxybutyryl-CoA epimerase: HUN07_02520.
Step 20: 3-Oxooctanoyl-CoA <=> Hexanoyl-CoA + Acetyl-CoA. Hexanoyl-CoA + Acetyl-CoA <=> CoA + 3-Oxooctanoyl-CoA (R04747, EC 2.3.1.16). Catalysed by acetyl-CoA acyltransferase: HUN07_00545, HUN07_11765, HUN07_12140, HUN07_23975.
Step 21: Hexanoyl-CoA => trans-Hex-2-enoyl-CoA. Reaction R04751.
Step 22: trans-Hex-2-enoyl-CoA <=> (S)-Hydroxyhexanoyl-CoA. (S)-Hydroxyhexanoyl-CoA <=> trans-Hex-2-enoyl-CoA + H2O (R04749, EC 4.2.1.17). Catalysed by enoyl-CoA hydratase: HUN07_18405; 3-hydroxyacyl-CoA dehydrogenase / enoyl-CoA hydratase / 3-hydroxybutyryl-CoA epimerase: HUN07_02520.
Step 23: (S)-Hydroxyhexanoyl-CoA <=> 3-Oxohexanoyl-CoA. (S)-Hydroxyhexanoyl-CoA + NAD+ <=> 3-Oxohexanoyl-CoA + NADH + H+ (R04748, EC 1.1.1.35). Catalysed by 3-hydroxyacyl-CoA dehydrogenase / enoyl-CoA hydratase / 3-hydroxybutyryl-CoA epimerase: HUN07_02520.
Step 24: 3-Oxohexanoyl-CoA <=> Butanoyl-CoA + Acetyl-CoA. Acetyl-CoA + Butanoyl-CoA <=> CoA + 3-Oxohexanoyl-CoA (R01177, EC 2.3.1.16, 2.3.1.9). Catalysed by acetyl-CoA C-acetyltransferase: HUN07_15820; acetyl-CoA acyltransferase: HUN07_00545, HUN07_11765, HUN07_12140, HUN07_23975.
Step 25: Butanoyl-CoA => Crotonoyl-CoA. Reaction R01175.
Step 26: Crotonoyl-CoA <=> (S)-3-Hydroxybutanoyl-CoA. (S)-3-Hydroxybutanoyl-CoA <=> Crotonoyl-CoA + H2O (R03026, EC 4.2.1.17). Catalysed by enoyl-CoA hydratase: HUN07_18405; 3-hydroxyacyl-CoA dehydrogenase / enoyl-CoA hydratase / 3-hydroxybutyryl-CoA epimerase: HUN07_02520.
Step 27: (S)-3-Hydroxybutanoyl-CoA <=> Acetoacetyl-CoA. (S)-3-Hydroxybutanoyl-CoA + NAD+ <=> Acetoacetyl-CoA + NADH + H+ (R01975, EC 1.1.1.35). Catalysed by 3-hydroxyacyl-CoA dehydrogenase / enoyl-CoA hydratase / 3-hydroxybutyryl-CoA epimerase: HUN07_02520.
Step 28: Acetoacetyl-CoA <=> Acetyl-CoA. 2 Acetyl-CoA <=> CoA + Acetoacetyl-CoA (R00238, EC 2.3.1.16, 2.3.1.9). Catalysed by acetyl-CoA C-acetyltransferase: HUN07_15820; acetyl-CoA acyltransferase: HUN07_00545, HUN07_11765, HUN07_12140, HUN07_23975.

Further reactions:
Hexadecanoic acid <=> Palmitoyl-CoA. ATP + Hexadecanoic acid + CoA <=> AMP + Palmitoyl-CoA + Diphosphate (R01280, EC 6.2.1.3). Catalysed by long-chain-fatty-acid---CoA ligase: HUN07_00445.
(S)-3-Hydroxybutanoyl-CoA <=> (R)-3-Hydroxybutanoyl-CoA (R03276, EC 5.1.2.3). Catalysed by 3-hydroxyacyl-CoA dehydrogenase / enoyl-CoA hydratase / 3-hydroxybutyryl-CoA epimerase: HUN07_02520.
Primary alcohol <=> Aldehyde. Primary alcohol + NAD+ <=> Aldehyde + NADH + H+ (R00623, EC 1.1.1.1). Catalysed by alcohol dehydrogenase: HUN07_23410.

Modules complete in this genome:
beta-Oxidation, acyl-CoA synthesis (M00086)
beta-Oxidation (M00087)
